Path2Models BMID000000142747: Lysine biosynthesis
Organism: Leptospira interrogans serogroup Icterohaemorrhagiae serovar Lai (strain IPAV)
13 reactions and 11 genes.
The model assigns no subsystems; reactions are grouped by the KEGG pathway of their KEGG reaction, so a group may be only a fragment of its pathway. Arrows are two-way because the pipeline did not curate directions.

- ATP + L-aspartate(1-) <=> 4-phosphonato-L-aspartic acid(2-) + ADP in the intracellular. ATP:L-aspartate 4-phosphotransferase (EC 2.7.2.4), encoded by LIF_A0562.
- H(+) + 4-phosphonato-L-aspartic acid(2-) + NADPH <=> L-aspartate 4-semialdehyde + NADP(+) + phosphate in the intracellular. L-Aspartate-4-semialdehyde:NADP+ oxidoreductase (phosphorylating) (EC 1.2.1.11), encoded by LIF_B283.
- H(+) + NADH(2-) + L-aspartate 4-semialdehyde <=> L-homoserine zwitterion + NAD(+) in the intracellular. L-Homoserine:NAD+ oxidoreductase (EC 1.1.1.3), encoded by LIF_A2926.
- H(+) + L-aspartate 4-semialdehyde + NADPH <=> L-homoserine zwitterion + NADP(+) in the intracellular. L-homoserine:NADP+ oxidoreductase (EC 1.1.1.3), encoded by LIF_A2926.
- H(+) + NADPH + (S)-2,3-dihydrodipicolinate <=> (S)-2,3,4,5-tetrahydrodipicolinate(2-) + NADP(+) in the intracellular. 2,3,4,5-Tetrahydrodipicolinate:NADP+ oxidoreductase (EC 1.3.1.26), encoded by LIF_A2652.
- H(+) + H2O + (S)-2,3,4,5-tetrahydrodipicolinate(2-) + L-glutamate <=> 2-oxoglutarate + (2S,6S)-2,6-diaminopimelic acid dizwitterion in the intracellular. LL-2,6-diaminoheptanedioate:2-oxoglutarate aminotransferase (EC 2.6.1.83), encoded by LIF_A0633.
- (2S,6S)-2,6-diaminopimelic acid dizwitterion <=> meso-2,6-diaminopimelic acid dizwitterion in the intracellular. LL-2,6-Diaminoheptanedioate 2-epimerase (EC 5.1.1.7), encoded by LIF_A0073.
- H(+) + meso-2,6-diaminopimelic acid dizwitterion <=> CO(2) + L-lysinium(1+) in the intracellular. meso-2,6-diaminoheptanedioate carboxy-lyase (L-lysine-forming) (EC 4.1.1.20), encoded by LIF_A0847.
- H(+) + UDP-N-acetylmuramoyl-L-alanyl-D-gamma-glutamyl-meso-2,6-diaminoheptanedioate(4-) + ADP + phosphate <=> ATP + meso-2,6-diaminopimelic acid dizwitterion + UDP-N-acetylmuramoyl-L-alanyl-D-glutamate(4-) in the intracellular. UDP-N-acetylmuramoyl-L-alanyl-D-glutamate:(L)-meso-2,6-diaminoheptanedioate gamma-ligase (ADP-forming) (EC 6.3.2.13), encoded by LIF_A1653.
- H(+) + NADH(2-) + (S)-2,3-dihydrodipicolinate <=> (S)-2,3,4,5-tetrahydrodipicolinate(2-) + NAD(+) in the intracellular. 2,3,4,5-Tetrahydrodipicolinate:NAD+ oxidoreductase (EC 1.3.1.26), encoded by LIF_A2652.
- pyruvate + L-aspartate 4-semialdehyde <=> H(+) + H2O + (4S)-4-hydroxy-2,3,4,5-tetrahydro-(2S)-dipicolinate in the intracellular. L-aspartate-4-semialdehyde hydro-lyase [adding pyruvate and cyclizing; (2S,4S)-4-hydroxy-2,3,4,5-tetrahydrodipicolinate-forming] (EC 4.3.3.-, 4.3.3.7), encoded by LIF_A2653.
- H(+) + UDP-N-acetylmuramoyl-L-alanyl-D-glutamyl-6-carboxy-L-lysyl-D-alanyl-D-alanine + ADP + phosphate <=> UDP-N-acetylmuramoyl-L-alanyl-D-gamma-glutamyl-meso-2,6-diaminoheptanedioate(4-) + ATP + D-alanyl-D-alanine in the intracellular. UDP-N-acetylmuramoyl-L-alanyl-D-glutamyl-meso-2,6-diaminoheptanedioate:D-alanyl-D-alanine ligase(ADP-forming) (EC 6.3.2.10, 6.3.2.15), encoded by LIF_A1175.
- H2O + but-1-ene-1,2,4-tricarboxylate <=> (2R)-homocitrate in the intracellular. 2-Hydroxybutane-1,2,4-tricarboxylate hydro-lyase (EC 4.2.1.114, 4.2.1.36, 4.2.1.79), encoded by LIF_B261.